One subsystem of Model Exported from COBRA Toolbox (emilpaulitz/PCM), a genome-scale metabolic model of an organism or community that the file does not name: 3 reactions and 8 genes.

- Adenosine 5-triphosphate + Glucose + H+, proton → Adenosine 5-diphosphate + D-Glucose 6-phosphate in the chloroplast. ATP:D-glucose 6-phosphotransferase (EC 2.7.1.1, 2.7.1.2), encoded by H0E87_011365.
- 2 H+, proton + Glucose 1-phosphate ⇌ D-Glucose 6-phosphate in the chloroplast. alpha-D-glucose 1,6-phosphomutase (EC 5.4.2.2), encoded by H0E87_021883 or H0E87_025406 or lcl_JACEGQ020000012.1_prot_KAH8492490.1_157 or lcl_JACEGQ020000015.1_prot_KAH8486384.1_194.
- beta-D-glucose 6-phosphate ⇌ Glucose 1-phosphate in the chloroplast. Phosphoglucomutase (EC 5.4.2.2), encoded by H0E87_021883 or H0E87_025406 or lcl_JACEGQ020000008.1_prot_KAH8500608.1_1028 or lcl_JACEGQ020000008.1_prot_KAH8500609.1_1029 or lcl_JACEGQ020000010.1_prot_KAH8495999.1_1091 or lcl_JACEGQ020000012.1_prot_KAH8492490.1_157 or lcl_JACEGQ020000015.1_prot_KAH8486384.1_194.

Subsystem: MetaCyc:GDP-alpha-D-glucose biosynthesis